Citric Acid Cycle in Mycolicibacterium chubuense NBB4
Subsystem of KBase model GCF_000266905.1, a genome-scale metabolic model of Mycolicibacterium chubuense NBB4. It holds 3 reactions and 7 genes.
The model file names no subsystems; reactions are grouped by the subsystem or pathway that their identifiers have in BiGG, VMH, KEGG or MetaCyc, so a group may be only a fragment of its pathway.

- Fumarate + 2-Demethylmenaquinol 8 <=> Succinate + 2-Demethylmenaquinone 8 in the cytosol. fumarate reductase (EC 1.3.99.1), encoded by (MYCCH_RS01185 and MYCCH_RS05880) or (MYCCH_RS05890 and MYCCH_RS05885) or (MYCCH_RS05875 and MYCCH_RS01180 and MYCCH_RS01185 and MYCCH_RS05880).
- Fumarate + Menaquinol 8 <=> Succinate + Menaquinone 8 in the cytosol. fumarate reductase (EC 1.3.99.1), encoded by (MYCCH_RS01185 and MYCCH_RS05880) or (MYCCH_RS05890 and MYCCH_RS05885) or (MYCCH_RS05875 and MYCCH_RS01180 and MYCCH_RS01185 and MYCCH_RS05880).
- L-Malate + Menaquinone 8 => Oxaloacetate + Menaquinol 8 in the cytosol. Malate dehydrogenase (menaquinone 8 as acceptor) (EC 1.1.99.16), encoded by MYCCH_RS09955.

Genes: MYCCH_RS01185, MYCCH_RS05880, MYCCH_RS05890, MYCCH_RS05885, MYCCH_RS05875, MYCCH_RS01180, MYCCH_RS09955